Path2Models BMID000000140686: Phosphonate and phosphinate metabolism
Organism: Arcobacter sp. L
1 reaction and 1 gene.
The model assigns no subsystems; reactions are grouped by the KEGG pathway of their KEGG reaction, so a group may be only a fragment of its pathway. Arrows are two-way because the pipeline did not curate directions.

- H2O + hydrogen phosphonatoacetate(2-) <=> H(+) + acetate + phosphate in the intracellular. Phosphonoacetate phosphonohydrolase (EC 3.11.1.2), encoded by ABLL_1677.